iPAE1146_1 (CMMrB/MetabolicNetworkCCBH4851): Lysine degradation
Organism: Pseudomonas aeruginosa PAO1
5 reactions and 1 gene.

1. lysine decarboxylase (rxn00322), EC 4.1.1.18
   H+ + L-Lysine => CO2 + Cadaverine  (cytoplasm)
   Genes: ldcA [PA1818]

2. Diamine oxidase (rxn13825)
   O2 + Cadaverine => H+ + H2O2 + NH3 + Piperideine  (cytoplasm)

3. delta-aminovalerate aminotransferase (rxn13789), EC 2.6.1.48
   2-Oxoglutarate + delta-aminovalerate <=> 2 H+ + L-Glutamate + 5-Oxopentanoate  (cytoplasm)

4. glutarate-semialdehyde dehydrogenase (rxn01729), EC 1.2.1.20
   NAD + H2O + 5-Oxopentanoate => NADH + 2 H+ + Glutarate  (cytoplasm)

5. glutaryl-coa synthetase (rxn01730), EC 6.2.1.6
   CoA + ATP + Glutarate <=> Phosphate + ADP + Glutaryl-CoA  (cytoplasm)